Model Exported from COBRA Toolbox (emilpaulitz/PCM): Nicotinate and nicotinamide metabolism
Organism: an organism or community that the file does not name
13 reactions and 2 genes.

1. NAD+ phosphohydrolase, EC 3.6.1.22, 3.6.1.9
   H2O, water + NAD+ + 0.00900115 prot_Q94A82 → Adenosine 5-monophosphate + 2 H+, proton + Nicotinamide D-ribonucleotide  (chloroplast)
   Genes: At5g20070
   Note: Imported from aragem model, gpr from Uniprot

2. ATP:nicotinamide-nucleotide adenylyltransferase, EC 2.7.7.1, 2.7.7.18
   Adenosine 5-triphosphate + H+, proton + Nicotinamide D-ribonucleotide + 0.447825 prot_standard → Diphosphate, Pyrophosphate + NAD+  (chloroplast)
   Note: Evidence and GPR from Uniprot or BRENDA

3. nicotinamide amidohydrolase, EC 3.5.1.19
   H2O, water + H+, proton + Nicotinamide + 0.447825 prot_standard → Nicotinate + Ammonia  (chloroplast)
   Note: Evidence and GPR from Uniprot or BRENDA

4. 5-phospho-alpha-D-ribose 1-diphosphate:nicotinate ligase (ADP, diphosphate-forming), EC 6.3.4.21
   H2O, water + Adenosine 5-triphosphate + Nicotinate + 5-Phosphoribosyl 1-pyrophosphate + 0.447825 prot_standard → Adenosine 5-diphosphate + Orthophosphate + Diphosphate, Pyrophosphate + H+, proton + Nicotinic acid ribonucleotide  (chloroplast)
   Note: Evidence and GPR from Uniprot or BRENDA

5. ATP:nicotinamide-nucleotide adenylyltransferase, EC 2.7.7.1, 2.7.7.18
   Adenosine 5-triphosphate + H+, proton + Nicotinic acid ribonucleotide + 0.447825 prot_standard → Diphosphate, Pyrophosphate + Deamino-NAD+  (chloroplast)
   Note: Evidence and GPR from Uniprot or BRENDA

6. deamido-NAD+:ammonia ligase (AMP-forming), EC 6.3.1.5, 6.3.5.1
   Adenosine 5-triphosphate + Deamino-NAD+ + Ammonia + 0.447825 prot_standard → Adenosine 5-monophosphate + Diphosphate, Pyrophosphate + H+, proton + NAD+  (chloroplast)
   Note: Evidence and GPR from Uniprot or BRENDA

7. deamido-NAD+:L-glutamine amido-ligase (AMP-forming), EC 6.3.5.1
   H2O, water + Adenosine 5-triphosphate + Glutamine + Deamino-NAD+ + 0.447825 prot_standard → Adenosine 5-monophosphate + Diphosphate, Pyrophosphate + Glutamate + H+, proton + NAD+  (chloroplast)
   Note: Evidence and GPR from Uniprot or BRENDA

8. deamino-NAD+ nucleotidohydrolase, EC 3.6.1.22, 3.6.1.9
   H2O, water + Deamino-NAD+ + 0.00900115 prot_Q94A82 → Adenosine 5-monophosphate + 2 H+, proton + Nicotinic acid ribonucleotide  (chloroplast)
   Genes: At5g20070
   Note: Imported from aragem model, gpr from Uniprot

9. NADPH:NAD+ oxidoreductase, EC 1.6.1.1, 1.6.1.2, 1.6.1.3
   NADPH + NAD+ + 0.447825 prot_standard → NADH + NADP+  (chloroplast)

10. NADPH:NAD+ oxidoreductase (reversible), EC 1.6.1.1, 1.6.1.2, 1.6.1.3
   NADH + NADP+ + 0.447825 prot_standard → NADPH + NAD+  (chloroplast)

11. NADP+ 2'-phosphohydrolase, EC 3.1.3.108
   H2O, water + NADP+ + 0.447825 prot_standard → Orthophosphate + NAD+  (chloroplast)
   Note: Evidence and GPR from Uniprot or BRENDA

12. L-aspartate:oxygen oxidoreductase, EC 1.4.3.16
   O2, oxygen + Aspartate + 1.56284 prot_G01501 → Hydrogen peroxide + iminoaspartate  (chloroplast)
   Genes: ATBay_0_5G22540

13. succinate-semialdehyde:NAD+ oxidoreductase, EC 1.2.1.16, 1.2.1.24
   H2O, water + Succinate semialdehyde + NAD+ + 0.447825 prot_standard → NADH + Succinate + H+, proton  (chloroplast)
   Note: Evidence and GPR from Uniprot or BRENDA

Genes: At5g20070, ATBay_0_5G22540